One subsystem of Exported by metabolic package - OptFlux Project (Fxe/biomodels), a genome-scale metabolic model of an organism or community that the file does not name: 9 reactions.
The model file names no subsystems; reactions are grouped by the subsystem or pathway that their identifiers have in BiGG, VMH, KEGG or MetaCyc, so a group may be only a fragment of its pathway.

- alpha-D-Ribose 5-phosphate_C5H11O8P ⇌ D-Ribulose 5-phosphate_C5H11O8P in the cytosol. Ribose-5-phosphate isomerase (EC 5.3.1.6), no gene assigned.
- D-Ribulose 5-phosphate_C5H11O8P ⇌ D-Xylulose 5-phosphate_C5H11O8P in the cytosol. Ribulose 5-phosphate 3-epimerase (EC 5.1.3.1), no gene assigned.
- D-Xylulose 5-phosphate_C5H11O8P + D-Erythrose 4-phosphate_C4H9O7P ⇌ Glyceraldehyde 3-phosphate_C3H7O6P + D-Fructose 6-phosphate_C6H13O9P in the cytosol. Transketolase (EC 2.2.1.1), no gene assigned.
- D-Erythrose 4-phosphate_C4H9O7P + D-Fructose 6-phosphate_C6H13O9P ⇌ Sedoheptulose 7-phosphate_C7H15O10P + Glyceraldehyde 3-phosphate_C3H7O6P in the cytosol. Transaldolase (EC 2.2.1.2), no gene assigned.
- alpha-D-Ribose 5-phosphate_C5H11O8P + D-Xylulose 5-phosphate_C5H11O8P ⇌ Sedoheptulose 7-phosphate_C7H15O10P + Glyceraldehyde 3-phosphate_C3H7O6P in the cytosol. Transketolase (EC 2.2.1.1), no gene assigned.
- NADP+_C21H28N7O17P3 + D-Glucose 6-phosphate_C6H13O9P ⇌ H+ + NADPH_C21H30N7O17P3 + 6-phospho-D-glucono-1,5-lactone_C6H9O9P in the cytosol. Glucose 6-phosphate dehydrogenase (EC 1.1.1.363, 1.1.1.49), no gene assigned.
- H2O_H2O + 6-phospho-D-glucono-1,5-lactone_C6H9O9P → H+ + 6-Phospho-D-gluconate_C6H10O10P in the cytosol. 6-phosphogluconolactonase (EC 3.1.1.31), no gene assigned.
- NADP+_C21H28N7O17P3 + 6-Phospho-D-gluconate_C6H10O10P → D-Ribulose 5-phosphate_C5H11O8P + NADPH_C21H30N7O17P3 + CO2_CO2 in the cytosol. Phosphogluconate dehydrogenase (EC 1.1.1.351, 1.1.1.44), no gene assigned.
- H+ + 2-Deoxy-D-ribose 5-phosphate_C5H11O7P + ADP_C10H15N5O10P2 ⇌ D-deoxy-D-ribose_C5H10O4 + ATP_C10H16N5O13P3 in the cytosol. Deoxyribokinase, no gene assigned.

Subsystem: Pentose phosphate pathway